Phenylalanine, tyrosine and tryptophan biosynthesis in Mogibacterium pumilum
Subsystem of 86332.0 (lanl/friendlyNets), a genome-scale metabolic model of Mogibacterium pumilum. It holds 7 reactions and 4 genes.
The model file names no subsystems; reactions are grouped by the subsystem or pathway that their identifiers have in BiGG, VMH, KEGG or MetaCyc, so a group may be only a fragment of its pathway.

1. Shikimate:NADP+ 3-oxidoreductase, EC 1.1.1.25, 1.1.1.282
   Shikimate + NADP <=> 3-Dehydroshikimate + NADPH + H+  (cytosol)
   Genes: WP_094234677.1

2. Phosphoenolpyruvate:D-erythrose-4-phosphate C-(1-carboxyvinyl)transferase (phosphate hydrolysing, 2-carboxy-2-oxoethyl-forming), EC 2.5.1.54, 4.1.2.15
   H2O + Phosphoenolpyruvate + D-Erythrose4-phosphate => Phosphate + DAHP  (cytosol)
   Genes: WP_094234678.1

3. 2-Dehydro-3-deoxy-D-arabino-heptonate 7-phosphate phosphate-lyase (cyclyzing), EC 4.2.3.4
   DAHP => 5-Dehydroquinate + Phosphate  (cytosol)
   Genes: WP_094234544.1

4. 3-Dehydroquinate hydro-lyase, EC 4.2.1.10
   5-Dehydroquinate => H2O + 3-Dehydroshikimate  (cytosol)
   Genes: WP_094233438.1

5. ATP:shikimate 3-phosphotransferase, EC 2.7.1.71
   ATP + Shikimate => 3-phosphoshikimate + ADP + H+  (cytosol)

6. Phosphoenolpyruvate:3-phosphoshikimate 5-O-(1-carboxyvinyl)-transferase, EC 2.5.1.19
   Phosphoenolpyruvate + 3-phosphoshikimate => Phosphate + 5-O--1-Carboxyvinyl-3-phosphoshikimate  (cytosol)

7. 5-O-(1-Carboxyvinyl)-3-phosphoshikimate phosphate-lyase (chorismate-forming), EC 4.2.3.5
   5-O--1-Carboxyvinyl-3-phosphoshikimate => Chorismate + Phosphate  (cytosol)